A KEGG organism pathway
Organism: Klebsiella oxytoca CAV1374 (Prokaryotes > Bacteria > Enterobacteria > Klebsiella)
The steps and any description are KEGG's general ones. This genome's genes are matched to them by orthology.

Reactions
- Phosphonoacetaldehyde => Acetaldehyde. Phosphonoacetaldehyde + H2O <=> Acetaldehyde + Orthophosphate (R00747, EC 3.11.1.1). Catalysed by phosphonoacetaldehyde hydrolase: AB185_07515.
- Methylphosphonate => alpha-D-Ribose 1-methylphosphonate 5-triphosphate. ATP + Methylphosphonate <=> alpha-D-Ribose 1-methylphosphonate 5-triphosphate + Adenine (R10185, EC 2.7.8.37). Catalysed by alpha-D-ribose 1-methylphosphonate 5-triphosphate synthase subunit PhnL: AB185_34280; alpha-D-ribose 1-methylphosphonate 5-triphosphate synthase subunit PhnI: AB185_34265; alpha-D-ribose 1-methylphosphonate 5-triphosphate synthase subunit PhnH: phnH (AB185_34260); alpha-D-ribose 1-methylphosphonate 5-triphosphate synthase subunit PhnG: AB185_34255.
- alpha-D-Ribose 1-methylphosphonate 5-triphosphate => alpha-D-Ribose 1-methylphosphonate 5-phosphate. alpha-D-Ribose 1-methylphosphonate 5-triphosphate + H2O <=> alpha-D-Ribose 1-methylphosphonate 5-phosphate + Diphosphate (R10186, EC 3.6.1.63). Catalysed by alpha-D-ribose 1-methylphosphonate 5-triphosphate diphosphatase: AB185_34285.
- alpha-D-Ribose 1-methylphosphonate 5-phosphate => Methane + alpha-D-Ribose 1,2-cyclic phosphate 5-phosphate. alpha-D-Ribose 1-methylphosphonate 5-phosphate + S-Adenosyl-L-methionine + Reduced acceptor <=> alpha-D-Ribose 1,2-cyclic phosphate 5-phosphate + Methane + L-Methionine + 5'-Deoxyadenosine + Acceptor (R10204, EC 4.7.1.1). Catalysed by alpha-D-ribose 1-methylphosphonate 5-phosphate C-P lyase: AB185_34270.
- alpha-D-Ribose 1,2-cyclic phosphate 5-phosphate => D-Ribose 1,5-bisphosphate. alpha-D-Ribose 1,2-cyclic phosphate 5-phosphate + H2O <=> D-Ribose 1,5-bisphosphate (R10205, EC 3.1.4.55). Catalysed by phosphoribosyl 1,2-cyclic phosphate phosphodiesterase: AB185_28875, phnP (AB185_34295).
- 2-Aminoethylphosphonate => Phosphonoacetaldehyde. 2-Aminoethylphosphonate + Pyruvate <=> Phosphonoacetaldehyde + L-Alanine (R04152, EC 2.6.1.37). Catalysed by 2-aminoethylphosphonate-pyruvate transaminase: AB185_07520.

The pathway described above: Phosphonate and phosphinate metabolism - Klebsiella oxytoca CAV1374
KEGG pathway koc00440
Class: Metabolism > Metabolism of other amino acids

Natural products containing carbon-phosphorous bonds, so-called C-P compounds, are derivatives of phosphonate and phosphinate with substitution of alkyl group for hydrogen of phosphorus-hydrogen bonds. C-P compounds have been found in many organisms, but only protists and bacteria, mostly Actinobacteria, have biosynthetic capacity. A common reaction in the biosynthetic pathway is C-P bond forming reaction from phosphoenolpyruvate (PEP) to phosphonopyruvate (PnPy) catalyzed by PEP phosphomutase. 2-Aminoethylphosphonate (AEP) is the most abundant C-P compound in the natural world. AEP derivatives include phosphonoprotein, phosphonoglycan, and phosphonolipid. Other known C-P compounds are bioactive substances used in medicine (antibiotics) and agriculture (herbicide) such as fosfomycin, FR-33289, rhizocticin, and bialaphos.
